Porphyrin and chlorophyll metabolism in an organism or community that the file does not name
Subsystem of 2014_06_26_model (marichards/methanococcus), a genome-scale metabolic model of an organism or community that the file does not name. It holds 41 reactions and 31 genes.
The model file names no subsystems; reactions are grouped by the subsystem or pathway that their identifiers have in BiGG, VMH, KEGG or MetaCyc, so a group may be only a fragment of its pathway.

reaction | equation | compartment | EC | gene rule | PMID
rxn03492_c0: precorrin-6Y:NADP+ oxidoreductase | NADP + Precorrin_6B <-> H + Precorrin_6A + NADPH | cytosol | 1.3.1.54 | mmp0599 | -
rxn02056_c0: S-Adenosyl-L-methionine:uroporphyrin-III C-methyltransferase | 2 H + Siroheme <-> Sirohydrochlorin + Fe2 | cytosol | 4.99.1.4 | mmp0089 | -
rxn00224_c0: Protoporphyrin ferro-lyase | Fe2 + Protoporphyrin -> 2 H + Heme | cytosol | 4.99.1.1 | - | -
rxn00056_c0: Fe(II):oxygen oxidoreductase | 4 H + 4 Fe2 + O2 -> 2 H2O + 4 fe3 | cytosol | 1.16.3.1 | - | -
rxn04045_c0: sirohydrochlorin cobalt-lyase | Sirohydrochlorin + Co2 <-> Cobalt-precorrin_2 | cytosol | 4.99.1.3 | mmp0164 | -
rxn02774_c0: S-Adenosyl-L-methionine:uroporphyrin-III C-methyltransferase | NAD + Precorrin_2 <-> H + NADH + Sirohydrochlorin | cytosol | 1.3.1.76 | mmp00966 or mmp0089 | -
rxn02897_c0: Nicotinate-nucleotide:dimethylbenzimidazole | Dimethylbenzimidazole + Nicotinate_ribonucleotide <-> H + Niacin + alpha-Ribazole_5'-phosphate | cytosol | 2.4.2.21 | mmp0338 | -
rxn03150_c0: alpha-ribazole 5-phosphate phosphatase | H2O + alpha-Ribazole_5'-phosphate -> H + Phosphate + alpha-Ribazole | cytosol | 3.1.3.73 | - | -
rxn03538_c0: Adenosylcobalamin 5'-phosphate synthase | Adenosylcobinamide-GDP + alpha-Ribazole -> GMP + Calomide | cytosol | 2.7.8.26 | mmp0938 | -
rxn00029_c0: 5-Aminolevulinate hydro-lyase(adding 5-aminolevulinate and | 2 5-Aminolevulinate -> H + 2 H2O + Porphobilinogen | cytosol | 4.2.1.24 | mmp1258 | -
rxn00060_c0: Porphobilinogen ammonia-lyase (polymerizing) | H2O + 4 Porphobilinogen -> 4 NH3 + Hydroxymethylbilane | cytosol | 2.5.1.61, 4.3.1.8 | mmp0872 | -
rxn02264_c0: Hydroxymethylbilane hydro-lyase(cyclizing) | Hydroxymethylbilane <-> H2O + UroporphyrinogenIII | cytosol | 4.2.1.75 | mmp0394 | -
rxn02287_c0: S-Adenosyl-L-methionine:uroporphyrin-III C-methyltransferase | 2 S-Adenosyl-L-methionine + UroporphyrinogenIII <-> 2 H + 2 S-Adenosyl-homocysteine + Precorrin_2 | cytosol | 2.1.1.107 | mmp0966 | -
rxn02775_c0: S-Adenosyl-L-methionine:precorrin-4 C20-methyltransferase | H + Precorrin_2 + S-Adenosyl-L-methionine <-> S-Adenosyl-homocysteine + Precorrin_3A | cytosol | 2.1.1.130 | mmp0319 | -
rxn07589_c0: rxn07589 | S-Adenosyl-L-methionine + Cobalt-precorrin_7 <-> CO2 + S-Adenosyl-homocysteine + Cobalt-precorrin_8 | cytosol | 2.1.1.196 | mmp1221 | -
rxn04052_c0: precorrin-8X methylmutase | Cobalt-precorrin_8 <-> Cobyrinate | cytosol | 5.4.1.2, 5.4.99.60 | mmp0330 | -
rxn06979_c0: rxn06979 | 2 H2O + 2 ATP + 2 L-Glutamine + Cobyrinate <-> 2 H + 2 Phosphate + 2 ADP + 2 L-Glutamate + CobIIyrinate_diamide | cytosol | 6.3.5.11 | mmp001478 or mmp001477 or mmp0028 | -
rxn11650_c0: cob(II)yrinic acid-a,c-diamide:FMN oxidoreductase | 2 CobIIyrinate_diamide + FMNH2 -> 2 H + FMN + 2 CobIyrinate_diamide | cytosol | 1.16.8.1 | mmp0115 | -
rxn03535_c0: ATP:cob(I)yrinic acid-a,c-diamide Cobeta-adenosyltransferase | ATP + CobIyrinate_diamide -> Triphosphate + Adenosyl_cobyrinate_diamide | cytosol | 2.5.1.17 | - | -
rxn03540_c0: adenosylcobyric acid synthase (glutamine-hydrolysing) | 4 H2O + 4 ATP + 4 L-Glutamine + Adenosyl_cobyrinate_diamide -> 4 H + 4 Phosphate + 4 ADP + 4 L-Glutamate + Adenosylcobyric_acid | cytosol | 6.3.5.10 | mmp1215 | -
rxn06937_c0: L-Glutamate:tRNA(Glu) ligase (AMP-forming) | H + ATP + L-Glutamate + tRNA-Glu -> PPi + AMP + L-Glutamyl-tRNA-Glu | cytosol | 6.1.1.17, 6.1.1.24 | mmp1011 | -
rxn06591_c0: L-glutamate-semialdehyde: NADP+ | H + NADPH + L-Glutamyl-tRNA-Glu <-> NADP + L-Glutamate1-semialdehyde + tRNA-Glu | cytosol | 1.2.1.70 | mmp0088 | -
rxn01629_c0: (S)-4-Amino-5-oxopentanoate 4,5-aminomutase | 5-Aminolevulinate <-> L-Glutamate1-semialdehyde | cytosol | 5.4.3.8 | mmp0224 | -
rxn07587_c0: rxn07587 | Cobalt-precorrin_5B + S-Adenosyl-L-methionine <-> H + S-Adenosyl-homocysteine + Cobalt-precorrin_6 | cytosol | 2.1.1.195 | mmp1203 | -
rxn04050_c0: precorrin-6A reductase | H + NADPH + Cobalt-precorrin_6 <-> NADP + Cobalt-precorrin_6B | cytosol | 1.3.1.54 | mmp0599 | -
rxn07588_c0: rxn07588 | S-Adenosyl-L-methionine + Cobalt-precorrin_6B <-> H + S-Adenosyl-homocysteine + Cobalt-precorrin_7 | cytosol | 2.1.1.-, 2.1.1.132 | mmp1227 | -
rxn03491_c0: S-Adenosyl-L-methionine:1-precorrin-6Y C5,15-methyltransferase | Precorrin_6B + 2 S-Adenosyl-L-methionine <-> 2 H + CO2 + 2 S-Adenosyl-homocysteine + Precorrin_8 | cytosol | 2.1.1.132 | mmp1227 or mmp1221 | -
rxn03512_c0: Precorrin 8X 11,12-methylmutase | H + Precorrin_8 <-> Hydrogenobyrinate | cytosol | 5.4.1.2, 5.4.99.61 | mmp0330 | -
rxn03514_c0: S-adenosyl-L-methionine:precorrin-4 C11 methyltransferase | S-Adenosyl-L-methionine + Precorrin_4 <-> H + S-Adenosyl-homocysteine + Precorrin_5 | cytosol | 2.1.1.133 | mmp1662 | -
rxn04048_c0: cobalt-precorrin-4 methyltransferase | S-Adenosyl-L-methionine + Cobalt-precorrin_4 <-> Cobalt-precorrin_5 + S-Adenosyl-homocysteine | cytosol | 2.1.1.133 | mmp1662 | -
rxn07586_c0: rxn07586 | H2O + Cobalt-precorrin_5 <-> H + Cobalt-precorrin_5B + Acetaldehyde | cytosol | 3.7.1.12 | mmp1591 | -
rxn03513_c0: S-Adenosyl-L-methionine:precorrin-3B C17-methyltransferase | S-Adenosyl-L-methionine + Precorrin_3B <-> 2 H + S-Adenosyl-homocysteine + Precorrin_4 | cytosol | 2.1.1.131 | mmp0953 | -
rxn04047_c0: precorrin-3B C17-methyltransferase | S-Adenosyl-L-methionine + Cobalt-precorrin_3 <-> H + S-Adenosyl-homocysteine + Cobalt-precorrin_4 | cytosol | 2.1.1.131 | mmp0953 | -
rxn02288_c0: Uroporphyrinogen-III carboxy-lyase | 4 H + UroporphyrinogenIII -> 4 CO2 + CoproporphyrinogenIII | cytosol | 4.1.1.37 | mmp830 and mmp1150 | -
rxn02303_c0: Coproporphyrinogen:oxygen oxidoreductase(decarboxylating) | 2 H + O2 + CoproporphyrinogenIII -> 2 CO2 + 2 H2O + ProtoporphyrinogenIX | cytosol | 1.3.3.3 | - | -
rxn02304_c0: Protoporphyrinogen-IX:oxygen oxidoreductase | 3 O2 + 2 ProtoporphyrinogenIX -> 6 H2O + 2 Protoporphyrin | cytosol | 1.3.3.4 | mmp0768 | -
rxn04385_c0: L-threonine-O-3-phosphate carboxy-lyase | H + L-Threonine_phosphate -> CO2 + R-1-Aminopropan-2-yl_phosphate | cytosol | 4.1.1.81 | mmp0231 | -
rxn05029_c0: ATP:cobinamide Cobeta-adenosyltransferase | ATP + Cobinamide -> 2 H + Triphosphate + Adenosyl_cobinamide | cytosol | 2.5.1.17 | - | -
rxn03536_c0: Adenosyl cobinamide kinase | ATP + Adenosyl_cobinamide -> H + ADP + Adenosyl_cobinamide_phosphate | cytosol | 2.7.1.156 | - | -
rxn03537_c0: Adenosyl cobinamide phosphate guanyltransferase | H + GTP + Adenosyl_cobinamide_phosphate -> PPi + Adenosylcobinamide-GDP | cytosol | 2.7.7.62 | - | -
rxn05054_c0: adenosylcobyric acid:(R)-1-aminopropan-2-ol ligase (ADP-forming) | H + Phosphate + ADP + Adenosyl_cobinamide -> ATP + Adenosylcobyric_acid + 1-Aminopropan-2-ol | cytosol | 6.3.1.10 | mmp0951 | -

Genes: mmp0599, mmp1591, mmp0089, mmp0319, mmp1221, mmp0338, mmp0330, mmp0164, mmp1203, mmp1258, mmp1227, mmp1662, mmp0966, mmp00966, mmp0224, mmp0231, mmp001478, mmp001477, mmp0028, mmp0872, mmp0088, mmp1011, mmp0953, mmp0394, mmp830, mmp1150, mmp0951, mmp0115, mmp0768, mmp1215, mmp0938